output_orthofinder_from_ec042 (PaulineGHG/aucomana), a genome-scale metabolic model of an organism or community that the file does not name: subsystems with one or two reactions (part 5 of 6)

- riboflavin + ATP → FMN + ADP + H+ in the cytosol. riboflavin biosynthesis protein [includes: riboflavin kinase; FMN adenylyltransferase], encoded by ECIAI1_0026.
Subsystem: roseoflavin biosynthesis

- D-ribofuranose + ATP → D-ribofuranose 5-phosphate + ADP + H+ in the cytosol. ribokinase, encoded by ECIAI1_3936.
Subsystem: ribose phosphorylation

- acetyl-CoA + putrescine → N-acetylputrescine + CoA + H+ in the cytosol. spermidine N1-acetyltransferase, encoded by ECIAI1_1634.
Subsystem: putrescine degradation III

- O-ureido-L-homoserine + L-aspartate + ATP → H+ + canavaninosuccinate + AMP + diphosphate in the cytosol. argininosuccinate synthetase, encoded by ECIAI1_3321.
- canavaninosuccinate → L-canavanine + fumarate in the cytosol. argininosuccinate lyase, encoded by ECIAI1_4168.
Subsystem: canavanine biosynthesis

- (3E)-5-chloro-2-oxopent-3-enoate + H2O → 5-chloro-4-hydroxy-2-oxopentanoate in the cytosol. 2-keto-4-pentenoate hydratase, encoded by ECIAI1_0351.
Subsystem: 4-chloronitrobenzene degradation

- L-phenylalanine + 2-oxoglutarate ⇌ 3-phenyl-2-oxopropanoate + L-glutamate in the cytosol. putative fatty acid binding protein, encoded by (ECIAI1_4285) or (ECIAI1_0945) or (ECIAI1_0969).
Subsystem: L-phenylalanine degradation III

- L-phenylalanine + 2-oxoglutarate ⇌ 3-phenyl-2-oxopropanoate + L-glutamate in the cytosol. putative fatty acid binding protein, encoded by (ECIAI1_4285) or (ECIAI1_0945) or (ECIAI1_0969).
Subsystem: L-phenylalanine degradation VI (Stickland reaction)

- L-phenylalanine + 2-oxoglutarate ⇌ 3-phenyl-2-oxopropanoate + L-glutamate in the cytosol. putative fatty acid binding protein, encoded by (ECIAI1_4285) or (ECIAI1_0945) or (ECIAI1_0969).
Subsystem: L-phenylalanine degradation II (anaerobic)

- L-phenylalanine + 2-oxoglutarate ⇌ 3-phenyl-2-oxopropanoate + L-glutamate in the cytosol. putative fatty acid binding protein, encoded by (ECIAI1_4285) or (ECIAI1_0945) or (ECIAI1_0969).
Subsystem: L-phenylalanine degradation IV (mammalian, via side chain)

- 1D-myo-inositol 4-monophosphate + H2O → myo-inositol + phosphate in the cytosol. inositol-1-monophosphatase, encoded by ECIAI1_2585.
Subsystem: D-myo-inositol (1,4,5)-trisphosphate degradation

- 5,6-dihydrothymine + H2O ⇌ 3-(carbamoylamino)-2-methylpropanoate + H+ in the cytosol. putative hydantoinase (amidohydrolase), encoded by ECIAI1_2993.
Subsystem: thymine degradation

- a pimeloyl-[acp] + L-alanine + H+ → (8S)-8-amino-7-oxononanoate + CO2 + a soluble [acyl-carrier protein] in the cytosol. 8-amino-7-oxononanoate synthase, encoded by ECIAI1_0811.
Subsystem: 8-amino-7-oxononanoate biosynthesis II

- a pimeloyl-[acp] + L-alanine + H+ → (8S)-8-amino-7-oxononanoate + CO2 + a soluble [acyl-carrier protein] in the cytosol. 8-amino-7-oxononanoate synthase, encoded by ECIAI1_0811.
Subsystem: 8-amino-7-oxononanoate biosynthesis I

- a pimeloyl-[acp] + L-alanine + H+ → (8S)-8-amino-7-oxononanoate + CO2 + a soluble [acyl-carrier protein] in the cytosol. 8-amino-7-oxononanoate synthase, encoded by ECIAI1_0811.
Subsystem: 8-amino-7-oxononanoate biosynthesis IV

- pyruvate + H2O + a ubiquinone → CO2 + an ubiquinol + acetate in the cytosol. pyruvate oxidase, encoded by ECIAI1_0911.
- dioxygen [cytosol] + 5 H+ [cytosol] + 2 an ubiquinol [cytosol] → 2 H2O [cytosol] + 2 a ubiquinone [cytosol] + 5 H+ [extracellular]. cytochrome o ubiquinol oxidase, encoded by (ECIAI1_0435) or (ECIAI1_0434) or (ECIAI1_0433).
Subsystem: pyruvate to cytochrome bo oxidase electron transfer

- pyruvate + H2O + a ubiquinone → CO2 + an ubiquinol + acetate in the cytosol. pyruvate oxidase, encoded by ECIAI1_0911.
- 2 an ubiquinol [cytosol] + dioxygen [cytosol] + 4 H+ [cytosol] → 2 a ubiquinone [cytosol] + 4 H+ [extracellular] + 2 H2O [cytosol]. cytochrome bd-II oxidase, encoded by (ECIAI1_1020) or (ECIAI1_0708) or (ECIAI1_0709) or (ECIAI1_1019).
Subsystem: pyruvate to cytochrome bd oxidase electron transfer

- L-cysteate + 2-oxoglutarate ⇌ 3-sulfopyruvate + L-glutamate in the cytosol. aspartate aminotransferase, encoded by ECIAI1_0969.
Subsystem: coenzyme M biosynthesis II

- L-cysteate + 2-oxoglutarate ⇌ 3-sulfopyruvate + L-glutamate in the cytosol. aspartate aminotransferase, encoded by ECIAI1_0969.
Subsystem: (R)-cysteate degradation

- L-cysteate + 2-oxoglutarate ⇌ 3-sulfopyruvate + L-glutamate in the cytosol. aspartate aminotransferase, encoded by ECIAI1_0969.
Subsystem: sulfolactate degradation III

- UDP-α-D-glucose + di-trans,octa-cis-undecaprenyl phosphate → UMP + α-D-Glc-PP-Und in the cytosol. putative colanic biosynthesis UDP-glucose lipid carrier transferase, encoded by ECIAI1_2122.
Subsystem: acetan biosynthesis

- UDP-α-D-glucose + di-trans,octa-cis-undecaprenyl phosphate → UMP + α-D-Glc-PP-Und in the cytosol. putative colanic biosynthesis UDP-glucose lipid carrier transferase, encoded by ECIAI1_2122.
Subsystem: xanthan biosynthesis

- ATP + CMP ⇌ ADP + CDP in the cytosol. cytidylate kinase, encoded by ECIAI1_0951.
Subsystem: CMP phosphorylation

- a reduced hydrogenase 3 + H+ → H2 + an oxidized hydrogenase 3 in the cytosol. hydrogenase, encoded by (ECIAI1_2818) or (ECIAI1_2814) or (ECIAI1_2816) or (ECIAI1_2815) or (ECIAI1_2813) or (ECIAI1_2817).
Subsystem: hydrogen production V

- S-adenosyl-L-methionine + a guanine10 in tRNA → an N2-methylguanine10 in tRNA + S-adenosyl-L-homocysteine + H+ in the cytosol. tRNA (guanosine-2'-O)-methyltransferase, encoded by ECIAI1_3823.
- S-adenosyl-L-methionine + guanine37 in tRNAPhe → an N1-methylguanine37 in tRNAPhe + S-adenosyl-L-homocysteine + H+ in the cytosol. tRNA (guanine-N(1)-)-methyltransferase, encoded by ECIAI1_2728.
Subsystem: tRNA methylation (yeast)

- a glucan + maltotriose ⇌ a glucan + D-glucopyranose in the cytosol. 4-alpha-glucanotransferase, encoded by ECIAI1_3560.
Subsystem: starch degradation II

- FMN + NADPH + 2 H+ → FMNH2 + NADP+ in the cytosol. putative flavin reductase (pyrimidine utilization protein F), encoded by (ECIAI1_3893) or (ECIAI1_4037) or (ECIAI1_1052) or (ECIAI1_0978).
- an alkylsulfonate + FMNH2 + dioxygen → an aldehyde + sulfite + H2O + FMN + 2 H+ in the cytosol. alkanesulfonate monooxygenase, encoded by ECIAI1_0976.
Subsystem: two-component alkanesulfonate monooxygenase

- 2-(2-carboxy-4-methylthiazol-5-yl)ethyl phosphate + 4-amino-2-methyl-5-(diphosphooxymethyl)pyrimidine + 2 H+ → thiamine phosphate + CO2 + diphosphate in the cytosol. thiamine-phosphate pyrophosphorylase, encoded by ECIAI1_4208.
Subsystem: thiamine diphosphate biosynthesis III (Staphylococcus)

- 2-(2-carboxy-4-methylthiazol-5-yl)ethyl phosphate + 4-amino-2-methyl-5-(diphosphooxymethyl)pyrimidine + 2 H+ → thiamine phosphate + CO2 + diphosphate in the cytosol. thiamine-phosphate pyrophosphorylase, encoded by ECIAI1_4208.
- thiamine phosphate + ATP → thiamine diphosphate + ADP in the cytosol. thiamine-monophosphate kinase, encoded by ECIAI1_0417.
Subsystem: thiamine diphosphate biosynthesis II (Bacillus)

- 2-[(2R,5Z)-2-carboxy-4-methylthiazol-5(2H)-ylidene]ethyl phosphate + 4-amino-2-methyl-5-(diphosphooxymethyl)pyrimidine + 2 H+ → thiamine phosphate + CO2 + diphosphate in the cytosol. thiamin phosphate synthase, encoded by ECIAI1_4208.
- thiamine phosphate + ATP → thiamine diphosphate + ADP in the cytosol. thiamine-monophosphate kinase, encoded by ECIAI1_0417.
Subsystem: thiamine diphosphate biosynthesis I (E. coli)

- N,N',N''-triacetylchitotriose + H2O → N,N'-diacetylchitobiose + N-Acetyl-D-glucosamine in the cytosol. chitotriose β-N-acetylglucosaminidase, encoded by ECIAI1_1144.
- N,N'-diacetylchitobiose + H2O → 2 N-Acetyl-D-glucosamine in the cytosol. N,N'-diacetylchitobiose β-N-acetylglucosaminidase, encoded by ECIAI1_1144.
Subsystem: chitin degradation II (Vibrio)

- N,N'-diacetylchitobiose + H2O → 2 N-Acetyl-D-glucosamine in the cytosol. N,N'-diacetylchitobiose β-N-acetylglucosaminidase, encoded by ECIAI1_1144.
Subsystem: chitin degradation III (Serratia)

- selenate + ATP + H+ → adenosine 5'-phosphoselenate + diphosphate in the cytosol. Sulfate adenylyltransferase, encoded by (ECIAI1_2853) or (ECIAI1_2854).
Subsystem: selenate reduction

- an octanoyl-[acp] + [glycine cleavage system lipoyl-carrier protein]-L-lysine → a [glycine-cleavage complex H protein] N6-octanoyl-L-lysine + a soluble [acyl-carrier protein] + H+ in the cytosol. octanoyl:GcvH transferase, encoded by ECIAI1_0613.
- a [lipoyl-carrier protein] N6-octanoyl-L-lysine + 2 a reduced ferredoxin [iron-sulfur] cluster + 2 S-adenosyl-L-methionine + an [Fe-S] cluster scaffold protein carrying a [4Fe-4S]+2 cluster + 6 H+ → a [lipoyl-carrier protein]-N6-[(R)-dihydrolipoyl]-L-lysine + 2 5'-deoxyadenosine + 2 L-methionine + an [Fe-S] cluster scaffold protein + 2 S2- + 4 Fe2+ + 2 an oxidized ferredoxin [iron-sulfur] cluster in the cytosol. lipoic acid synthetase, encoded by ECIAI1_0611.
Subsystem: lipoate biosynthesis and incorporation III (Bacillus)

- an octanoyl-[acp] + [glycine cleavage system lipoyl-carrier protein]-L-lysine → a [glycine-cleavage complex H protein] N6-octanoyl-L-lysine + a soluble [acyl-carrier protein] + H+ in the cytosol. octanoyl:GcvH transferase, encoded by ECIAI1_0613.
Subsystem: lipoate biosynthesis and incorporation (yeast)

- H+ + (R)-lipoate + ATP → [(R)-lipoyl]adenylate + diphosphate in the cytosol. lipoate-protein ligase A, encoded by ECIAI1_4609.
- [(R)-lipoyl]adenylate + [glycine cleavage system lipoyl-carrier protein]-L-lysine → a [glycine-cleavage complex H protein] N6-[(R)-lipoyl]-L-lysine + AMP + 2 H+ in the cytosol. lipoate-protein ligase A, encoded by ECIAI1_4609.
Subsystem: lipoate salvage II

- stearate + a soluble [acyl-carrier protein] + ATP → a stearoyl-[acp] + AMP + diphosphate in the cytosol. Aas bifunctional protein [includes: 2-acylglycerophosphoethanolamin acyltransferase; acyl [acyl-carrier-protein] synthetase, encoded by ECIAI1_2945.
Subsystem: heptadecane biosynthesis

- an acyl-CoA + sn-glycerol 3-phosphate → a 1-acyl-sn-glycerol 3-phosphate + CoA in the cytosol. glycerol-3-phosphate acyltransferase, encoded by ECIAI1_4271.
- an acyl-CoA + a 1-acyl-sn-glycerol 3-phosphate → a 1,2-diacyl-sn-glycerol 3-phosphate + CoA in the cytosol. 1-acyl-glycerol-3-phosphate acyltransferase, encoded by ECIAI1_3166.
Subsystem: diacylglycerol and triacylglycerol biosynthesis

- an N10-formyl-7,8-dihydrofolate + NADH + H+ → an N10-formyltetrahydrofolate + NAD+ in the cytosol. oxygen-insensitive NAD(P)H nitroreductase, encoded by ECIAI1_0559.
Subsystem: L-phenylalanine degradation V

- UMP + H2O → uridine + phosphate in the cytosol. protein UshA precursor [includes: UDP-sugar hydrolase; 5'-nucleotidase], encoded by (ECIAI1_2845) or (ECIAI1_2365) or (ECIAI1_4596) or (ECIAI1_0483).
Subsystem: tunicamycin biosynthesis

- L-glutamate-5-semialdehyde + H2O + NAD+ → L-glutamate + NADH + 2 H+ in the cytosol. bifunctional protein PutA [includes: proline dehydrogenase; delta-1-pyrroline-5-carboxylate dehydrogenase], encoded by ECIAI1_1059.
Subsystem: L-arginine degradation I (arginase pathway)

- L-glutamate-5-semialdehyde + H2O + NAD+ → L-glutamate + NADH + 2 H+ in the cytosol. bifunctional protein PutA [includes: proline dehydrogenase; delta-1-pyrroline-5-carboxylate dehydrogenase], encoded by ECIAI1_1059.
- an electron-transfer quinone + L-proline → an electron-transfer quinol + H+ + (S)-1-pyrroline-5-carboxylate in the cytosol. bifunctional protein PutA [includes: proline dehydrogenase; delta-1-pyrroline-5-carboxylate dehydrogenase], encoded by ECIAI1_1059.
Subsystem: L-proline degradation I

- L-glutamate-5-semialdehyde + H2O + NAD+ → L-glutamate + NADH + 2 H+ in the cytosol. bifunctional protein PutA [includes: proline dehydrogenase; delta-1-pyrroline-5-carboxylate dehydrogenase], encoded by ECIAI1_1059.
Subsystem: ethylene biosynthesis II (microbes)

- sn-glycero-3-phosphoethanolamine + H2O → sn-glycerol 3-phosphate + ethanolamine + H+ in the cytosol. glycerophosphorylethanolamine phosphodiesterase, encoded by (ECIAI1_2317) or (ECIAI1_3593).
Subsystem: phospholipid remodeling (phosphatidylethanolamine, yeast)

- L-cysteine + a [cysteine desulfurase]-S-sulfanyl-[disordered-form scaffold protein] complex → L-alanine + an S-sulfanyl-[cysteine desulfurase]-S-sulfanyl-[disordered-form scaffold protein] complex in the cytosol. cysteine desulfurase, encoded by (ECIAI1_1732) or (ECIAI1_2582).
- L-cysteine + an [L-cysteine desulfurase] → L-alanine + an S-sulfanyl-[L-cysteine desulfurase] in the cytosol. cysteine desulfurase, encoded by (ECIAI1_1732) or (ECIAI1_2582).
Subsystem: [2Fe-2S] iron-sulfur cluster biosynthesis

- S-adenosyl-L-methionine + guanine37 in tRNAPhe → an N1-methylguanine37 in tRNAPhe + S-adenosyl-L-homocysteine + H+ in the cytosol. tRNA (guanine-N(1)-)-methyltransferase, encoded by ECIAI1_2728.
Subsystem: 7-(3-amino-3-carboxypropyl)-wyosine biosynthesis

- S-adenosyl-L-methionine + guanine37 in tRNAPhe → an N1-methylguanine37 in tRNAPhe + S-adenosyl-L-homocysteine + H+ in the cytosol. tRNA (guanine-N(1)-)-methyltransferase, encoded by ECIAI1_2728.
Subsystem: methylwyosine biosynthesis

- an electron-transfer quinone + L-proline → an electron-transfer quinol + H+ + (S)-1-pyrroline-5-carboxylate in the cytosol. bifunctional protein PutA [includes: proline dehydrogenase; delta-1-pyrroline-5-carboxylate dehydrogenase], encoded by ECIAI1_1059.
Subsystem: (5R)-carbapenem carboxylate biosynthesis

- L-threonine → (2Z)-2-aminobut-2-enoate + H2O + H+ in the cytosol. threonine dehydratase biosynthetic (threonine deaminase), encoded by (ECIAI1_3261) or (ECIAI1_3959) or (ECIAI1_3266).
- glutathione + hypoglycin A → hypoglycin B + L-cysteinylglycine in the cytosol. gamma-glutamyltranspeptidase, encoded by ECIAI1_3591.
Subsystem: hypoglycin biosynthesis

- L-serine → H2O + 2-aminoprop-2-enoate in the cytosol. L-serine deaminase 1, encoded by (ECIAI1_1883) or (ECIAI1_2907) or (ECIAI1_3261).
Subsystem: L-serine degradation

- L-cysteine → hydrogen sulfide + 2-aminoprop-2-enoate in the cytosol. protein MalY [includes: cystathionine beta-lyase; maltose regulon modulator], encoded by ECIAI1_1673.
Subsystem: L-cysteine degradation II

- luteolin 7-O-[β-D-glucosyluronate-(1,2)-β-D-glucosiduronate]-4'-O-β-D-glucosiduronate + H2O → luteolin 7-O-β-D-diglucuronide + β-D-glucuronate in the cytosol. luteolin triglucoronide β-glucuronidase, encoded by ECIAI1_1668.
- luteolin 7-O-β-D-glucuronide + H2O → luteolin + β-D-glucuronate + H+ in the cytosol. luteolin monoglucuronide β-glucuronidase, encoded by ECIAI1_1668.
Subsystem: luteolin triglucuronide degradation

- a [protein]-L-histidine + 2,3-diphospho-D-glycerate ⇌ a [protein]-Nπ-phospho-L-histidine + 3-phospho-D-glycerate in the cytosol. 2,3-bisphosphoglycerate-independent phosphoglycerate mutase, encoded by (ECIAI1_0723) or (ECIAI1_3785) or (ECIAI1_4620).
Subsystem: Rapoport-Luebering glycolytic shunt

- L-tryptophan ⇌ indole + 2-aminoprop-2-enoate in the cytosol. tryptophanase, encoded by ECIAI1_3887.
Subsystem: L-tryptophan degradation II (via pyruvate)

- a menaquinone + sn-glycerol 3-phosphate → a menaquinol + glycerone phosphate in the cytosol. anaerobic glycerol-3-phosphate dehydrogenase, encoded by (ECIAI1_2319) or (ECIAI1_2320) or (ECIAI1_3569) or (ECIAI1_2321).
Subsystem: glycerol-3-phosphate to hydrogen peroxide electron transport

- a menaquinone + sn-glycerol 3-phosphate → a menaquinol + glycerone phosphate in the cytosol. anaerobic glycerol-3-phosphate dehydrogenase, encoded by (ECIAI1_2319) or (ECIAI1_2320) or (ECIAI1_3569) or (ECIAI1_2321).
- nitrate [cytosol] + 2 H+ [cytosol] + a menaquinol [cytosol] → nitrite [cytosol] + H2O [cytosol] + a menaquinone [cytosol] + 2 H+ [extracellular]. periplasmic nitrate reductase, encoded by (ECIAI1_2289) or (ECIAI1_1468) or (ECIAI1_1247) or (ECIAI1_1469) or (ECIAI1_1471) or (ECIAI1_1470).
Subsystem: nitrate reduction IX (dissimilatory)

- D-arginine + an oxidized unknown electron carrier → iminoarginine + a reduced unknown two electron carrier in the cytosol. D-amino acid dehydrogenase small subunit, encoded by ECIAI1_1206.
Subsystem: D-arginine degradation

- chenodeoxycholate + NAD+ → 7-oxolithocholate + NADH + H+ in the cytosol. chenodeoxycholate dehydrogenase, encoded by ECIAI1_1670.
Subsystem: ursodeoxycholate biosynthesis (bacteria)

- hexanoate + a soluble [acyl-carrier protein] + ATP → a hexanoyl-[acp] + AMP + diphosphate in the cytosol. Aas bifunctional protein [includes: 2-acylglycerophosphoethanolamin acyltransferase; acyl [acyl-carrier-protein] synthetase, encoded by ECIAI1_2945.
Subsystem: 5-hexynoate biosynthesis

- an L-cysteinyl-[tRNACys] + H2O → L-cysteine + a tRNACys + H+ in the cytosol. Peptidyl-tRNA hydrolase, encoded by (ECIAI1_0192) or (ECIAI1_1225).
Subsystem: L-cysteine biosynthesis II (tRNA-dependent)

- a trans-2-enoyl-[acyl-carrier protein] + NADH + H+ → a 2,3,4-saturated fatty acyl-[acp] + NAD+ in the cytosol. enoyl-[acyl-carrier-protein] reductase (NADH), encoded by ECIAI1_1313.
Subsystem: triclosan resistance

- quinoxaline-2-carboxyl adenylate + an aryl-carrier protein → a quinoxaline-2-carboxyl-[aryl-carrier protein] + AMP + H+ in the cytosol. acyl carrier protein, encoded by (ECIAI1_3126) or (ECIAI1_1129).
Subsystem: echinomycin and triostin A biosynthesis

- uroporphyrinogen-III + 4 H+ → coproporphyrinogen III + 4 CO2 in the cytosol. uroporphyrinogen decarboxylase, encoded by ECIAI1_4212.
- coproporphyrinogen III + 3 dioxygen → coproporphyrin III + 3 hydrogen peroxide in the cytosol. Porphyrin biosynthetic protein, encoded by ECIAI1_3988.
Subsystem: heme b biosynthesis IV (Gram-positive bacteria)

- an N-terminal-L-methionyl-L-cysteinyl-[protein] + H2O → an N-terminal L-cysteinyl-[protein] + L-methionine in the cytosol. methionine aminopeptidase, encoded by ECIAI1_0165.
Subsystem: Arg/N-end rule pathway (eukaryotic)

- methanesulfonate + dioxygen + FMNH2 → formaldehyde + sulfite + H2O + FMN + 2 H+ in the cytosol. alkanesulfonate monooxygenase, encoded by ECIAI1_0976.
Subsystem: dimethyl sulfide degradation II (oxidation)

- ATP + 3-methylbutanoate + CoA → diphosphate + AMP + 3-methylbutanoyl-CoA in the cytosol. acetyl-coenzyme A synthetase, encoded by ECIAI1_4302.
Subsystem: lupulone and humulone biosynthesis

- ATP + isobutanoate + CoA → diphosphate + AMP + isobutanoyl-CoA in the cytosol. acetyl-coenzyme A synthetase, encoded by ECIAI1_4302.
Subsystem: colupulone and cohumulone biosynthesis

- ATP + 2-methylbutanoate + CoA → diphosphate + AMP + (2S)-2-methylbutanoyl-CoA in the cytosol. acetyl-coenzyme A synthetase, encoded by ECIAI1_4302.
Subsystem: adlupulone and adhumulone biosynthesis

- S-sulfanylglutathione + sulfite + H+ → glutathione + thiosulfate in the cytosol. thiosulfate sulfurtransferase, encoded by (ECIAI1_3568) or (ECIAI1_1818).
Subsystem: sulfide oxidation IV (metazoa)

- an apo-[aryl-carrier protein] + CoA → adenosine 3',5'-bisphosphate + a holo-[aryl-carrier protein] + H+ in the cytosol. holo-[acyl-carrier-protein] synthase, encoded by ECIAI1_2674.
Subsystem: petrobactin biosynthesis

- urea-1-carboxylate + H2O → 2 carbamate + H+ in the cytosol. putative allophanate hydrolase, encoded by (ECIAI1_0686) or (ECIAI1_0685).
Subsystem: cyanuric acid degradation I

- urea-1-carboxylate + H2O → 2 carbamate + H+ in the cytosol. putative allophanate hydrolase, encoded by (ECIAI1_0686) or (ECIAI1_0685).
Subsystem: cyanuric acid degradation II

- urea-1-carboxylate + H2O → 2 carbamate + H+ in the cytosol. putative allophanate hydrolase, encoded by (ECIAI1_0686) or (ECIAI1_0685).
Subsystem: urea degradation I

- L-glutamate + (S)-2-aminobutanoate + ATP → γ-L-glutamyl-(S)-2-aminobutanoate + ADP + phosphate + H+ in the cytosol. Glutamate--cysteine ligase, encoded by ECIAI1_2783.
- glycine + γ-L-glutamyl-(S)-2-aminobutanoate + ATP → ophthalmate + ADP + phosphate + H+ in the cytosol. glutathione synthetase, encoded by ECIAI1_3080.
Subsystem: ophthalmate biosynthesis

- cellulose + H2O → 2 a cellodextrin in the cytosol. endo-1,4-beta-glucanase (cellulase), encoded by (ECIAI1_3682) or (ECIAI1_3681).
Subsystem: cellulose degradation II (fungi)

- malonyl-CoA + a holo [BryU acyl-carrier protein] → CoA + a malonyl-[BryU acyl-carrier protein] in the cytosol. malonyl CoA-acyl carrier protein transacylase, encoded by ECIAI1_1127.
- malonyl-CoA + a holo [BryP acyl-carrier protein] → CoA + a malonyl-[BryP acyl-carrier protein] in the cytosol. malonyl CoA-acyl carrier protein transacylase, encoded by ECIAI1_1127.
Subsystem: bryostatin biosynthesis

- shikimate + NAD+ → 3-dehydroshikimate + NADH + H+ in the cytosol. quinate/shikimate dehydrogenase, encoded by ECIAI1_1745.
Subsystem: shikimate degradation II

- malonyl-CoA + a holo [PedD acyl-carrier protein] → CoA + a malonyl-[PedD acyl-carrier protein] in the cytosol. malonyl CoA-acyl carrier protein transacylase, encoded by ECIAI1_1127.
- malonyl-CoA + a holo [PedN acyl-carrier protein] → CoA + a malonyl[PedN acyl-carrier protein] in the cytosol. malonyl CoA-acyl carrier protein transacylase, encoded by ECIAI1_1127.
Subsystem: pederin biosynthesis

- sn-glycero-3-phospho-N-(arachidonoyl)ethanolamine + H2O → anandamide + sn-glycerol 3-phosphate + H+ in the cytosol. glycerophosphoryl diester phosphodiesterase, encoded by (ECIAI1_2317) or (ECIAI1_3593).
Subsystem: anandamide biosynthesis I

- (2Z)-2-hydroxyhexa-2,5-dienoate + H2O → (S)-4-hydroxy-2-oxohexanoate in the cytosol. 2-keto-4-pentenoate hydratase, encoded by ECIAI1_0351.
Subsystem: toluene degradation II (aerobic) (via 4-methylcatechol)

- decanoate + a soluble [acyl-carrier protein] + ATP → a decanoyl-[acyl-carrier protein] + AMP + diphosphate in the cytosol. Aas bifunctional protein [includes: 2-acylglycerophosphoethanolamin acyltransferase; acyl [acyl-carrier-protein] synthetase, encoded by ECIAI1_2945.
Subsystem: 9-decynoate biosynthesis

- L-cysteine + a [cytidylyl molybdenum cofactor chaperone]-cytidylyl molybdenum cofactor + a reduced unknown two electron carrier → L-alanine + a [cytidylyl molybdenum cofactor chaperone]-cytidylyl molybdenum cofactor (sulfo-dioxo) + H2O + an oxidized unknown electron carrier in the cytosol. cysteine desulfurase, encoded by (ECIAI1_1732) or (ECIAI1_2582).
Subsystem: cytidylyl molybdenum cofactor sulfurylation

- an [L-cysteine desulfurase]-S-sulfanyl-L-cysteine + a [bis(guanylyl molybdopterin) cofactor chaperone]-L-cysteine → an [L-cysteine desulfurase]-L-cysteine + a [bis(guanylyl molybdopterin) cofactor chaperone]-S-sulfanyl-L-cysteine in the cytosol. cysteine desulfurase, encoded by (ECIAI1_1732) or (ECIAI1_2582).
- L-cysteine + an [L-cysteine desulfurase]-L-cysteine → L-alanine + an [L-cysteine desulfurase]-S-sulfanyl-L-cysteine in the cytosol. cysteine desulfurase, encoded by (ECIAI1_1732) or (ECIAI1_2582).
Subsystem: bis(guanylyl molybdopterin) cofactor sulfurylation

- CoA + acrylate + ATP → acryloyl-CoA + diphosphate + AMP in the cytosol. propionate--coA ligase, encoded by ECIAI1_0336.
Subsystem: acrylate degradation II

- lipid IVA (P. gingivalis) + CMP-3-deoxy-β-D-manno-octulosonate → α-Kdo-(2→6)-lipid IVA (P. gingivalis) + CMP + H+ in the cytosol. 3-deoxy-D-manno-octulosonic-acid transferase, encoded by ECIAI1_3803.
Subsystem: Kdo transfer to lipid IVA (P. gingivalis)

- ATP [cytosol] + an arsenite-[ArsD arsenite metallochaperone] complex [cytosol] + 4 H2O [cytosol] → ADP [cytosol] + phosphate [cytosol] + arsenous acid [extracellular] + an [ArsD arsenite metallochaperone] [cytosol] + H+ [cytosol]. arsenical pump-driving ATPase, encoded by ECIAI1_3649.
- arsenate + glutathione + a glutaredoxin dithiol + 2 H+ → arsenous acid + a [glutaredoxin]-glutathione disulfide + H2O in the cytosol. arsenate reductase, encoded by ECIAI1_3650.
Subsystem: arsenate detoxification I

- acetoin + an [acetoin dehydrogenase E2 protein] N6-lipoyl-L-lysine → an [acetoin dehydrogenase E2 protein] N6-S-acetyldihydrolipoyl-L-lysine + acetaldehyde in the cytosol. dihydrolipoamide acetyltransferase component (E2) of pyruvate dehydrogenase, encoded by ECIAI1_0113.
Subsystem: acetoin degradation

- (3S)-hydroxyadipyl-CoA ⇌ trans-2,3-dehydroadipyl-coA + H2O in the cytosol. fatty acid oxidation complex alpha subunit [includes: enoyl-CoA hydratase; 3-hydroxyacyl-CoA dehydrogenase; 3-hydroxybutyryl-CoA epimerase], encoded by (ECIAI1_2418) or (ECIAI1_4039).
- (3S)-hydroxyadipyl-CoA + NAD+ ⇌ H+ + 3-oxoadipyl-CoA + NADH in the cytosol. fatty acid oxidation complex alpha subunit [includes: enoyl-CoA hydratase; 3-hydroxyacyl-CoA dehydrogenase; 3-hydroxybutyryl-CoA epimerase], encoded by (ECIAI1_2418) or (ECIAI1_4039).
Subsystem: phenylacetate degradation I (aerobic)

- (3S)-hydroxyadipyl-CoA ⇌ trans-2,3-dehydroadipyl-coA + H2O in the cytosol. fatty acid oxidation complex alpha subunit [includes: enoyl-CoA hydratase; 3-hydroxyacyl-CoA dehydrogenase; 3-hydroxybutyryl-CoA epimerase], encoded by (ECIAI1_2418) or (ECIAI1_4039).
- (3S)-hydroxyadipyl-CoA + NAD+ ⇌ H+ + 3-oxoadipyl-CoA + NADH in the cytosol. fatty acid oxidation complex alpha subunit [includes: enoyl-CoA hydratase; 3-hydroxyacyl-CoA dehydrogenase; 3-hydroxybutyryl-CoA epimerase], encoded by (ECIAI1_2418) or (ECIAI1_4039).
Subsystem: benzoyl-CoA degradation I (aerobic)

- a glycogen + H2O → a maltodextrin in the cytosol. glycogen debranching enzyme, encoded by ECIAI1_3577.
Subsystem: trehalose biosynthesis V

- NAD(P)+ + H2O + 3-aminopropanal → NAD(P)H + 2 H+ + β-alanine in the cytosol. betaine aldehyde dehydrogenase, encoded by ECIAI1_0309.
Subsystem: beta-alanine biosynthesis I

- NAD(P)+ + H2O + 3-aminopropanal → NAD(P)H + 2 H+ + β-alanine in the cytosol. betaine aldehyde dehydrogenase, encoded by ECIAI1_0309.
Subsystem: beta-alanine biosynthesis IV

- glutathione + a proteinogenic amino acid → an α-(γ-L-glutamyl)-L-amino acid + L-cysteinylglycine in the cytosol. gamma-glutamyltranspeptidase, encoded by ECIAI1_3591.
Subsystem: gamma-glutamyl cycle

- S-adenosyl-L-methionine + a [phospholipid]-oleate → a [phospholipid]-dihydrosterculate + S-adenosyl-L-homocysteine + H+ in the cytosol. cyclopropane-fatty-acyl-phospholipid synthase, encoded by ECIAI1_1713.
Subsystem: sterculate biosynthesis

- a glucosylated glycogenin → a glycogen in the cytosol. 1,4-alpha-glucan branching enzyme, encoded by ECIAI1_3578.
Subsystem: glycogen biosynthesis II (from UDP-D-Glucose)

- an [apo BCAA dehydrogenase E2 protein] N6-dihydrolipoyl-L-lysine + NAD+ ⇌ a [BCAA dehydrogenase E2 protein] N6-lipoyl-L-lysine + NADH + H+ in the cytosol. dihydrolipoyl dehydrogenase (E3 component of pyruvate and 2-oxoglutarate dehydrogenase complexes), encoded by ECIAI1_0114.
Subsystem: 2-oxoisovalerate decarboxylation to isobutanoyl-CoA

- a long-chain fatty acid + CoA + ATP → a long-chain fatty acyl-CoA + diphosphate + AMP in the cytosol. long-chain-fatty-acid--CoA ligase, encoded by (ECIAI1_1874) or (ECIAI1_2702).
Subsystem: phosphatidylcholine acyl editing

- a long-chain fatty acid + CoA + ATP → a long-chain fatty acyl-CoA + diphosphate + AMP in the cytosol. long-chain-fatty-acid--CoA ligase, encoded by (ECIAI1_1874) or (ECIAI1_2702).
Subsystem: long chain fatty acid ester synthesis (engineered)

- a long-chain fatty acid + CoA + ATP → a long-chain fatty acyl-CoA + diphosphate + AMP in the cytosol. long-chain-fatty-acid--CoA ligase, encoded by (ECIAI1_1874) or (ECIAI1_2702).
Subsystem: long-chain fatty acid activation

- a long-chain fatty acid + CoA + ATP → a long-chain fatty acyl-CoA + diphosphate + AMP in the cytosol. long-chain-fatty-acid--CoA ligase, encoded by (ECIAI1_1874) or (ECIAI1_2702).
Subsystem: wax esters biosynthesis II

- a long-chain fatty acid + CoA + ATP → a long-chain fatty acyl-CoA + diphosphate + AMP in the cytosol. long-chain-fatty-acid--CoA ligase, encoded by (ECIAI1_1874) or (ECIAI1_2702).
Subsystem: alkane biosynthesis II

- (3Z)-dodec-3-enoyl-CoA ⇌ (2E)-dodec-2-enoyl-CoA in the cytosol. fatty acid oxidation complex alpha subunit [includes: enoyl-CoA hydratase; 3-hydroxyacyl-CoA dehydrogenase; 3-hydroxybutyryl-CoA epimerase], encoded by (ECIAI1_2418) or (ECIAI1_4039).
Subsystem: oleate beta-oxidation (isomerase-dependent, yeast)

- β-D-fructofuranose 1-phosphate ⇌ glycerone phosphate + D-glyceraldehyde in the cytosol. fructose-bisphosphate aldolase class 1, encoded by (ECIAI1_2171) or (ECIAI1_3045).
- D-glyceraldehyde 3-phosphate ⇌ glycerone phosphate in the cytosol. triosephosphate isomerase, encoded by ECIAI1_4124.
Subsystem: sucrose degradation V (sucrose alpha-glucosidase)

- (R)-lactaldehyde + NADH + H+ → (R)-propane-1,2-diol + NAD+ in the cytosol. lactaldehyde reductase (propanediol oxidoreductase), encoded by ECIAI1_2909.
Subsystem: methylglyoxal degradation VI

- H+ + (R)-lipoate + ATP → [(R)-lipoyl]adenylate + diphosphate in the cytosol. lipoate-protein ligase A, encoded by ECIAI1_4609.
- [(R)-lipoyl]adenylate + a [lipoyl-carrier protein]-L-lysine → a [lipoyl-carrier protein]-N6-[(R)-lipoyl]-L-lysine + AMP + 2 H+ in the cytosol. lipoate-protein ligase A, encoded by ECIAI1_4609.
Subsystem: lipoate salvage I

- S-adenosyl-L-methionine + uroporphyrinogen-III → H+ + S-adenosyl-L-homocysteine + precorrin-1 in the cytosol. putative uroporphyrinogen-III C-methyltransferase, encoded by (ECIAI1_3989) or (ECIAI1_3507).
- S-adenosyl-L-methionine + precorrin-1 → S-adenosyl-L-homocysteine + precorrin-2 in the cytosol. putative uroporphyrinogen-III C-methyltransferase, encoded by (ECIAI1_3989) or (ECIAI1_3507).
Subsystem: cob(II)yrinate a,c-diamide biosynthesis II (late cobalt incorporation)

- γ-glutamyl-isopropylamide + dioxygen + NAD(P)H + H+ → N-(γ-L-glutamyl)-L-alaninol + H2O + NAD(P)+ in the cytosol. ferredoxin-type protein, encoded by (ECIAI1_2291) or (ECIAI1_2672) or (ECIAI1_2288) or (ECIAI1_2314).
Subsystem: isopropylamine degradation

- (2E,6E)-farnesyl diphosphate + 5 isopentenyl diphosphate → all-trans-octaprenyl diphosphate + 5 diphosphate in the cytosol. octaprenyl-diphosphate synthase, encoded by ECIAI1_3335.
Subsystem: octaprenyl diphosphate biosynthesis

- (2E,6E)-farnesyl diphosphate + 8 isopentenyl diphosphate → di-trans,octa-cis-undecaprenyl diphosphate + 8 diphosphate in the cytosol. undecaprenyl pyrophosphate synthetase, encoded by ECIAI1_0172.
- di-trans,octa-cis-undecaprenyl diphosphate + H2O → H+ + di-trans,octa-cis-undecaprenyl phosphate + phosphate in the cytosol. undecaprenyl-diphosphatase (bacitracin resistance protein), encoded by ECIAI1_3205.
Subsystem: di-trans,poly-cis-undecaprenyl phosphate biosynthesis

- S-adenosyl-L-methionine + 3-demethylubiquinol-7 → H+ + ubiquinol-7 + S-adenosyl-L-homocysteine in the cytosol. 3-demethylubiquinone-7 3-O-methyltransferase, encoded by ECIAI1_2310 and ECIAI1_2100.
Subsystem: ubiquinol-7 biosynthesis (prokaryotic)

- S-adenosyl-L-methionine + 3-demethylubiquinol-7 → H+ + ubiquinol-7 + S-adenosyl-L-homocysteine in the cytosol. 3-demethylubiquinone-7 3-O-methyltransferase, encoded by ECIAI1_2310 and ECIAI1_2100.
Subsystem: ubiquinol-7 biosynthesis (eukaryotic)

- S-adenosyl-L-methionine + 3-demethylubiquinol-10 → H+ + ubiquinol-10 + S-adenosyl-L-homocysteine in the cytosol. 3-demethylubiquinone-9 3-methyltransferase, encoded by ECIAI1_2310 and ECIAI1_2100.
Subsystem: ubiquinol-10 biosynthesis (eukaryotic)

- S-adenosyl-L-methionine + 3-demethylubiquinol-10 → H+ + ubiquinol-10 + S-adenosyl-L-homocysteine in the cytosol. 3-demethylubiquinone-9 3-methyltransferase, encoded by ECIAI1_2310 and ECIAI1_2100.
Subsystem: ubiquinol-10 biosynthesis (prokaryotic)

- FMN + NADH + 2 H+ → FMNH2 + NAD+ in the cytosol. putative flavin reductase (pyrimidine utilization protein F), encoded by ECIAI1_1052.
Subsystem: dibenzothiophene desulfurization

- ATP + palmitate + CoA → palmitoyl-CoA + diphosphate + AMP in the cytosol. putative acyl-CoA synthetase, encoded by (ECIAI1_1874) or (ECIAI1_2702).
Subsystem: stearate biosynthesis I (animals and fungi)

- ATP + palmitate + CoA → palmitoyl-CoA + diphosphate + AMP in the cytosol. putative acyl-CoA synthetase, encoded by (ECIAI1_1874) or (ECIAI1_2702).
Subsystem: ceramide and sphingolipid recycling and degradation (yeast)

- ATP + palmitate + CoA → palmitoyl-CoA + diphosphate + AMP in the cytosol. putative acyl-CoA synthetase, encoded by (ECIAI1_1874) or (ECIAI1_2702).
Subsystem: sphingosine and sphingosine-1-phosphate metabolism

- oleate + CoA + ATP → oleoyl-CoA + AMP + diphosphate in the cytosol. putative acyl-CoA synthetase, encoded by (ECIAI1_1874) or (ECIAI1_2702).
Subsystem: linoleate biosynthesis II (animals)

- oleate + CoA + ATP → oleoyl-CoA + AMP + diphosphate in the cytosol. putative acyl-CoA synthetase, encoded by (ECIAI1_1874) or (ECIAI1_2702).
Subsystem: oleate biosynthesis I (plants)

- H2O + NAD+ + dimethyl(3-oxopropyl)sulfanium → dimethylsulfoniopropanoate + NADH + 2 H+ in the cytosol. betaine aldehyde dehydrogenase, encoded by ECIAI1_0309.
Subsystem: dimethylsulfoniopropanoate biosynthesis I (Wollastonia)

- H2O + NAD+ + dimethyl(3-oxopropyl)sulfanium → dimethylsulfoniopropanoate + NADH + 2 H+ in the cytosol. betaine aldehyde dehydrogenase, encoded by ECIAI1_0309.
Subsystem: dimethylsulfoniopropanoate biosynthesis II (Spartina)